One subsystem of KBase model GCF_000204155.1, a genome-scale metabolic model of Micromonospora maris AB-18-032: 3 reactions and 3 genes.
The model file names no subsystems; reactions are grouped by the subsystem or pathway that their identifiers have in BiGG, VMH, KEGG or MetaCyc, so a group may be only a fragment of its pathway.

1. AMP,sulfite:thioredoxin-disulfide oxidoreductase(adenosine-5'-phosphosulfate-forming), EC 1.8.4.10
   APS + trdrd -> AMP + H+ + Sulfite + trdox  (cytosol)
   Genes: VAB18032_RS25040

2. adenosine 3',5'-bisphosphate,sulfite:oxidized-thioredoxin oxidoreductase (3'-phosphoadenosine-5'-phosphosulfate -forming), EC 1.8.4.8
   3-phosphoadenylylsulfate + trdrd -> Adenosine 3-5-bisphosphate + H+ + Sulfite + trdox  (cytosol)
   Genes: VAB18032_RS25040

3. FMNH2-dependent monooxygenase (methanesulfonate), EC 1.14.14.34
   O2 + FMNH2 + methanesulfonate -> H2O + FMN + Formaldehyde + H+ + Sulfite  (cytosol)
   Genes: VAB18032_RS02465 and VAB18032_RS17855

Subsystem: Sulfur metabolism